BiGGr 42897_88: genome-scale metabolic model of Shigella flexneri 2a (genome 42897.88)
A strain model in the BiGGr repository.

The model has 2733 reactions, 1941 metabolites and 1388 genes. Metabolites by compartment: cytosol 1132, periplasm 467, extracellular space 342.
The model file names no subsystems; reactions are grouped by the subsystem or pathway that their identifiers have in BiGG, VMH, KEGG or MetaCyc, so a group may be only a fragment of its pathway.

Subsystems (reactions, genes):
- Reactions with no subsystem: 581, 256
- Exchange and demand reactions: 337, 0
- Transport, Inner Membrane: 301, 238
- Transport, Outer Membrane Porin: 268, 9
- Alternate Carbon Metabolism: 208, 156
- Cofactor and Prosthetic Group Biosynthesis: 145, 130
- Transport: 132, 93
- Nucleotide Salvage Pathway: 128, 80
- Inorganic Ion Transport and Metabolism: 68, 67
- Cell Envelope Biosynthesis: 54, 38
- Oxidative Phosphorylation: 49, 84
- Glycerophospholipid metabolism: 39, 11
- Transport, Outer Membrane: 39, 21
- Arginine and proline metabolism: 38, 39
- Membrane Lipid Metabolism: 29, 9
- Purine and Pyrimidine Biosynthesis: 26, 21
- Tyrosine, Tryptophan, and Phenylalanine Metabolism: 24, 24
- Lipopolysaccharide Biosynthesis / Recycling: 22, 23
- Threonine and Lysine Metabolism: 19, 24
- Glycolysis / Gluconeogenesis: 18, 32
- Glycine and Serine Metabolism: 18, 20
- Valine, leucine, and isoleucine metabolism: 16, 15
- Nitrogen metabolism: 14, 9
- Methionine Metabolism: 14, 9
- Citric Acid Cycle: 12, 21
- Cysteine Metabolism: 12, 20
- Pentose phosphate pathway: 12, 13
- Nucleotide Metabolism: 9, 9
- Pyruvate metabolism: 9, 26
- Methylglyoxal Metabolism: 9, 10
- Alanine and Aspartate Metabolism: 8, 12
- Histidine metabolism: 8, 9
- Metabolite Repair: 8, 2
- Anaplerotic Reactions: 7, 10
- Folate Metabolism: 7, 8
- Cofactor and Prosthetic Group Metabolism: 5, 7
- Glyoxylate Metabolism: 5, 4
- Murein Recycling: 5, 5
- Glutamate metabolism: 4, 6
- Purine metabolism: 3, 2
- Amino Acid Metabolism: 2, 2
- Carbohydrates and related molecules: 2, 2
- Alternate Carbon: 2, 1
- Inorganic polyphosphates metabolism: 1, 3
- Vitamins & Cofactor Biosynthesis: 1, 1
- Nicotinate and nicotinamide metabolism: 1, 2
- Cell Wall/Membrane/Envelope Metabolism: 1, 1
- Folate biosynthesis: 1, 1
- Nucleotides and nucleic acids: 1, 0
- Carbohydrate Metabolism: 1, 1
- Pyrimidine metabolism: 1, 2
- Galactose metabolism: 1, 1
- Amino acids and related molecules: 1, 1
- ROS Detoxification: 1, 2
- Biomass and maintenance functions: 1, 0
- Glutathione metabolism: 1, 1
- Glycine, serine and threonine metabolism: 1, 1
- Alternate Carbon and Nitrogen source, Amines and Polyamines Metabolism: 1, 1
- Other Amino Acid Metabolism: 1, 1
- Benzoate degradation: 1, 1

Biomass reaction Biomass reaction: 0.000223 (6R)-10-formyltetrahydrofolate(2-) [cytosol] + 2.6e-05 di-mu-sulfido-diiron(2+) [cytosol] + 0.000223 3-(all-trans-octaprenyl)benzene-1,2-diol [cytosol] + 0.00026 tetra-mu3-sulfido-tetrairon(2+) [cytosol] + 0.513689 L-alanine [cytosol] + 0.000223 (S)-S-adenosyl-L-methionine [cytosol] + 0.295792 L-argininium(1+) [cytosol] + 0.241055 L-asparagine [cytosol] + 0.241055 L-aspartate(1-) [cytosol] + 75.5522 ATP(4-) [cytosol] + 2e-06 biotinate [cytosol] + 0.005205 calcium(2+) [cytosol] + 0.005205 chloride [cytosol] + 0.000576 coenzyme A(4-) [cytosol] + 2.5e-05 cobalt(2+) [cytosol] + 0.133508 CTP(4-) [cytosol] + 0.000709 copper(2+) [cytosol] + 0.09158 L-cysteine zwitterion [cytosol] + 0.026166 dATP(4-) [cytosol] + 0.027017 dCTP(4-) [cytosol] + 0.027017 dGTP(4-) [cytosol] + 0.026166 dTTP(4-) [cytosol] + 0.000223 Flavin adenine dinucleotide oxidized [cytosol] + 0.006715 iron(2+) [cytosol] + 0.007808 iron(3+) [cytosol] + 0.26316 L-glutamine [cytosol] + 0.26316 L-glutamate(1-) [cytosol] + 0.612638 glycine [cytosol] + 0.215096 GTP(4-) [cytosol] + 70.0288 water [cytosol] + 0.094738 L-histidine zwitterion [cytosol] + 0.290529 L-isoleucine zwitterion [cytosol] + 0.195193 potassium(1+) [cytosol] + 0.019456 (KDO)2-lipid IVA(6-) [extracellular space] + 0.450531 L-leucine zwitterion [cytosol] + 0.343161 L-lysinium(1+) [cytosol] + 0.153686 L-methionine [cytosol] + 0.008675 magnesium(2+) [cytosol] + 0.000223 (6R)-5,10-methylenetetrahydrofolate(2-) [cytosol] + 0.000691 manganese(2+) [cytosol] + 7e-06 molybdate [cytosol] + 0.013894 Two disacharide linked murein units, pentapeptide crosslinked tetrapeptide (A2pm->D-ala) (middle of chain) [periplasm] + 0.001831 NAD(1-) [cytosol] + 0.000447 NADP(3-) [cytosol] + 0.013013 ammonium [cytosol] + 0.000323 nickel(2+) [cytosol] + 0.063814 1,2-dihexadecanoyl-sn-glycero-3-phosphoethanolamine zwitterion [periplasm] + 0.075214 Phosphatidylethanolamine (dihexadec-9enoyl, n-C16:1) [periplasm] + 0.185265 L-phenylalanine zwitterion [cytosol] + 0.000223 ferroheme b(2-) [cytosol] + 0.221055 L-proline [cytosol] + 0.000223 pyridoxal 5'-phosphate(2-) [cytosol] + 0.000223 riboflavin [cytosol] + 0.215792 L-serine [cytosol] + 0.000223 siroheme(8-) [cytosol] + 0.004338 sulfate [cytosol] + 9.8e-05 succinyl-CoA(5-) [cytosol] + 0.000223 (6S)-5,6,7,8-tetrahydrofolate(2-) [cytosol] + 0.000223 thiamine(1+) diphosphate(3-) [cytosol] + 0.253687 L-threonine zwitterion [cytosol] + 0.056843 L-tryptophan zwitterion [cytosol] + 0.137896 L-tyrosine [cytosol] + 5.5e-05 ditrans,polycis-undecaprenyl diphosphate(3-) [cytosol] + 0.144104 UTP(4-) [cytosol] + 0.423162 L-valine zwitterion [cytosol] + 0.000341 zinc(2+) [cytosol] => 75.3772 ADP(3-) [cytosol] + 75.3772 hydron [cytosol] + 75.3732 hydrogenphosphate [cytosol] + 0.773903 diphosphate(3-) [cytosol]

Biomass reaction Biomass reaction: 0.000223 (6R)-10-formyltetrahydrofolate(2-) [cytosol] + 0.000223 2-demethylmenaquinol-8 [cytosol] + 2.5e-05 di-mu-sulfido-diiron(2+) [cytosol] + 0.000248 tetra-mu3-sulfido-tetrairon(2+) [cytosol] + 0.000223 5-Methyltetrahydrofolate [cytosol] + 0.000279 acetyl-CoA(4-) [cytosol] + 0.000223 cobamamide [cytosol] + 0.499149 L-alanine [cytosol] + 0.000223 (S)-S-adenosyl-L-methionine [cytosol] + 0.28742 L-argininium(1+) [cytosol] + 0.234232 L-asparagine [cytosol] + 0.234232 L-aspartate(1-) [cytosol] + 75.5522 ATP(4-) [cytosol] + 2e-06 biotinate [cytosol] + 0.004952 calcium(2+) [cytosol] + 0.000223 chorismate(2-) [cytosol] + 0.004952 chloride [cytosol] + 0.002944 Cardiolipin (tetrahexadecanoyl, n-C16:0) [periplasm] + 0.00229 Cardiolipin (tetrahexadec-9-enoyl, n-C16:1) [periplasm] + 0.00118 Cardiolipin (tetraoctadec-11-enoyl, n-C18:1) [periplasm] + 0.000168 coenzyme A(4-) [cytosol] + 2.4e-05 cobalt(2+) [cytosol] + 0.008151 Core oligosaccharide lipid A [extracellular space] + 0.129799 CTP(4-) [cytosol] + 0.000674 copper(2+) [cytosol] + 0.088988 L-cysteine zwitterion [cytosol] + 0.024805 dATP(4-) [cytosol] + 0.025612 dCTP(4-) [cytosol] + 0.025612 dGTP(4-) [cytosol] + 0.024805 dTTP(4-) [cytosol] + 0.000223 enterobactin [cytosol] + 0.000223 Flavin adenine dinucleotide oxidized [cytosol] + 0.006388 iron(2+) [cytosol] + 0.007428 iron(3+) [cytosol] + 0.255712 L-glutamine [cytosol] + 0.255712 L-glutamate(1-) [cytosol] + 0.595297 glycine [cytosol] + 0.154187 Glycogen [cytosol] + 0.000223 glutathionate(1-) [cytosol] + 0.209121 GTP(4-) [cytosol] + 70.0288 water [cytosol] + 0.000223 ferroheme o(2-) [cytosol] + 0.092056 L-histidine zwitterion [cytosol] + 0.282306 L-isoleucine zwitterion [cytosol] + 0.18569 potassium(1+) [cytosol] + 0.437778 L-leucine zwitterion [cytosol] + 3e-06 Lipoate (protein bound) [cytosol] + 0.333448 L-lysinium(1+) [cytosol] + 3.1e-05 malonyl-CoA(5-) [cytosol] + 0.149336 L-methionine [cytosol] + 0.008253 magnesium(2+) [cytosol] + 0.000223 (6R)-5,10-methylenetetrahydrofolate(2-) [cytosol] + 0.000658 manganese(2+) [cytosol] + 7e-06 molybdate [cytosol] + 7e-06 Molybdopterin cytosine dinucleotide [cytosol] + 7e-06 Molybdopterin guanine dinucleotide [cytosol] + 0.000223 menaquinol-8 [cytosol] + 0.001345 Two linked disacharide tripeptide murein units (uncrosslinked, middle of chain) [periplasm] + 0.000605 Two disacharide linked murein units, tripeptide crosslinked tetrapeptide (A2pm->D-ala) (middle of chain) [periplasm] + 0.005381 Two linked disacharide tetrapeptide murein units (uncrosslinked, middle of chain) [periplasm] + 0.005448 Two disacharide linked murein units, tetrapeptide corsslinked tetrapeptide (A2pm->D-ala) (middle of chain) [periplasm] + 0.000673 Three disacharide linked murein units (tetrapeptide crosslinked tetrapeptide (A2pm->D-ala) & tetrapeptide corsslinked tetrapeptide (A2pm->D-ala)) (middle of chain) [periplasm] + 0.001787 NAD(1-) [cytosol] + 4.5e-05 NADH(2-) [cytosol] + 0.000112 NADP(3-) [cytosol] + 0.000335 NADPH(4-) [cytosol] + 0.012379 ammonium [cytosol] + 0.000307 nickel(2+) [cytosol] + 0.044164 1,2-dihexadecanoyl-sn-glycero-3-phosphoethanolamine zwitterion [periplasm] + 0.03435 Phosphatidylethanolamine (dihexadec-9enoyl, n-C16:1) [periplasm] + 0.017704 Phosphatidylethanolamine (dioctadec-11-enoyl, n-C18:1) [periplasm] + 0.010599 Phosphatidylglycerol (dihexadecanoyl, n-C16:0) [periplasm] + 0.008244 Phosphatidylglycerol (dihexadec-9-enoyl, n-C16:1) [periplasm] + 0.004249 Phosphatidylglycerol (dioctadec-11-enoyl, n-C18:1) [periplasm] + 0.180021 L-phenylalanine zwitterion [cytosol] + 0.000223 ferroheme b(2-) [cytosol] + 0.214798 L-proline [cytosol] + 0.03327 1,4-butanediammonium [cytosol] + 0.000223 pyridoxal 5'-phosphate(2-) [cytosol] + 0.000223 ubiquinol-8 [cytosol] + 0.000223 riboflavin [cytosol] + 0.209684 L-serine [cytosol] + 0.000223 siroheme(8-) [cytosol] + 0.004126 sulfate [cytosol] + 0.006744 spermidine(3+) [cytosol] + 9.8e-05 succinyl-CoA(5-) [cytosol] + 0.000223 (6S)-5,6,7,8-tetrahydrofolate(2-) [cytosol] + 0.000223 thiamine(1+) diphosphate(3-) [cytosol] + 0.246506 L-threonine zwitterion [cytosol] + 0.055234 L-tryptophan zwitterion [cytosol] + 0.133993 L-tyrosine [cytosol] + 5.5e-05 ditrans,polycis-undecaprenyl diphosphate(3-) [cytosol] + 0.140101 UTP(4-) [cytosol] + 0.411184 L-valine zwitterion [cytosol] + 0.000324 zinc(2+) [cytosol] => 75.3772 ADP(3-) [cytosol] + 75.3772 hydron [cytosol] + 75.3732 hydrogenphosphate [cytosol] + 0.749831 diphosphate(3-) [cytosol]